modelSCE_Hemoglobin (edkerk/pcSecYeastSpecies): Reactions with no subsystem (part 69 of 121)
Organism: Saccharomyces cerevisiae S288C
21256 reactions and 874 genes.

15127. YGL186C_Post_translation_PSTA_sec_Ssa1_Ydj1_Snl1_complex
   H2O + ATP + YGL186C_translocate_1 -> H+ + phosphate + ADP + YGL186C_translocate_2  (cytoplasm)

15128. YGL186C_Post_translation_PSTA_sec_SEC61SEC63C_complex
   YGL186C_translocate_2 -> YGL186C_translocate_3  (cytoplasm)

15129. YGL196W folding into c
   YGL196W_peptide -> YGL196W_folding  (cytoplasm)

15130. YGL196W Misfolding
   YGL196W_folding -> YGL196W_misfolding  (cytoplasm)

15131. YGL196W Misfolding
   YGL196W_misfolding -> YGL196W_subunit  (cytoplasm)

15132. r_YGL196W_subunit_degradation
   556 H2O + 556 ATP + YGL196W_subunit -> 556 H+ + 556 phosphate + 26 L-glutamate + 8 L-methionine + 20 L-alanine + 16 L-glutamine + 556 ADP + 18 L-aspartate + 24 L-glycine + 15 L-arginine + 23 L-asparagine + 40 L-serine + 13 L-cysteine + 11 L-histidine + 20 L-isoleucine + 19 L-proline + 28 L-threonine + 5 L-tryptophan + 13 L-tyrosine + 47 L-leucine + 30 L-lysine + 19 L-phenylalanine + 34 L-valine  (cytoplasm)

15133. YGL202W folding into c
   YGL202W_peptide -> YGL202W_folding  (cytoplasm)

15134. YGL202W Misfolding
   YGL202W_folding -> YGL202W_misfolding  (cytoplasm)

15135. YGL202W Misfolding
   YGL202W_misfolding -> YGL202W_subunit  (cytoplasm)

15136. r_YGL202W_subunit_degradation
   650 H2O + 650 ATP + YGL202W_subunit -> 650 H+ + 650 phosphate + 30 L-glutamate + 7 L-methionine + 33 L-alanine + 18 L-glutamine + 650 ADP + 32 L-aspartate + 30 L-glycine + 16 L-arginine + 21 L-asparagine + 37 L-serine + 4 L-cysteine + 10 L-histidine + 32 L-isoleucine + 39 L-proline + 28 L-threonine + 8 L-tryptophan + 22 L-tyrosine + 48 L-leucine + 37 L-lysine + 25 L-phenylalanine + 24 L-valine  (cytoplasm)

15137. YGL224C folding into c
   YGL224C_peptide -> YGL224C_folding  (cytoplasm)

15138. YGL224C Misfolding
   YGL224C_folding -> YGL224C_misfolding  (cytoplasm)

15139. YGL224C Misfolding
   YGL224C_misfolding -> YGL224C_subunit  (cytoplasm)

15140. r_YGL224C_subunit_degradation
   364 H2O + 364 ATP + YGL224C_subunit -> 364 H+ + 364 phosphate + 16 L-glutamate + 7 L-methionine + 16 L-alanine + 10 L-glutamine + 364 ADP + 20 L-aspartate + 12 L-glycine + 11 L-arginine + 17 L-asparagine + 16 L-serine + 5 L-cysteine + 10 L-histidine + 20 L-isoleucine + 11 L-proline + 15 L-threonine + L-tryptophan + 12 L-tyrosine + 36 L-leucine + 19 L-lysine + 12 L-phenylalanine + 15 L-valine  (cytoplasm)

15141. YGL225W_Post_translation_PSTA_sec_RAC_complex
   YGL225W_peptide -> YGL225W_translocate_1  (cytoplasm)

15142. YGL225W_Post_translation_PSTA_sec_Ssa1_Ydj1_Snl1_complex
   H2O + ATP + YGL225W_translocate_1 -> H+ + phosphate + ADP + YGL225W_translocate_2  (cytoplasm)

15143. YGL225W_Post_translation_PSTA_sec_SEC61SEC63C_complex
   YGL225W_translocate_2 -> YGL225W_translocate_3  (cytoplasm)

15144. YGL234W folding into c
   YGL234W_peptide -> YGL234W_folding  (cytoplasm)

15145. YGL234W Misfolding
   YGL234W_folding -> YGL234W_misfolding  (cytoplasm)

15146. YGL234W Misfolding
   YGL234W_misfolding -> YGL234W_subunit  (cytoplasm)

15147. r_YGL234W_subunit_degradation
   1042 H2O + 1042 ATP + YGL234W_subunit -> 1042 H+ + 1042 phosphate + 38 L-glutamate + 18 L-methionine + 68 L-alanine + 33 L-glutamine + 1042 ADP + 55 L-aspartate + 76 L-glycine + 28 L-arginine + 33 L-asparagine + 48 L-serine + 6 L-cysteine + 17 L-histidine + 53 L-isoleucine + 40 L-proline + 50 L-threonine + 6 L-tryptophan + 18 L-tyrosine + 69 L-leucine + 38 L-lysine + 30 L-phenylalanine + 79 L-valine  (cytoplasm)

15148. YGL245W folding into c
   YGL245W_peptide -> YGL245W_folding  (cytoplasm)

15149. YGL245W Misfolding
   YGL245W_folding -> YGL245W_misfolding  (cytoplasm)

15150. YGL245W Misfolding
   YGL245W_misfolding -> YGL245W_subunit  (cytoplasm)

15151. r_YGL245W_subunit_degradation
   920 H2O + 920 ATP + YGL245W_subunit -> 920 H+ + 920 phosphate + 44 L-glutamate + 17 L-methionine + 52 L-alanine + 16 L-glutamine + 920 ADP + 64 L-aspartate + 36 L-glycine + 36 L-arginine + 36 L-asparagine + 28 L-serine + 7 L-cysteine + 14 L-histidine + 48 L-isoleucine + 30 L-proline + 36 L-threonine + 12 L-tryptophan + 23 L-tyrosine + 60 L-leucine + 72 L-lysine + 28 L-phenylalanine + 50 L-valine  (cytoplasm)

15152. YGL248W folding into c
   YGL248W_peptide -> YGL248W_folding  (cytoplasm)

15153. YGL248W Misfolding
   YGL248W_folding -> YGL248W_misfolding  (cytoplasm)

15154. YGL248W Misfolding
   YGL248W_misfolding -> YGL248W_subunit  (cytoplasm)

15155. r_YGL248W_subunit_degradation
   479 H2O + 479 ATP + YGL248W_subunit -> 479 H+ + 479 phosphate + 33 L-glutamate + 5 L-methionine + 11 L-alanine + 12 L-glutamine + 479 ADP + 18 L-aspartate + 24 L-glycine + 16 L-arginine + 16 L-asparagine + 26 L-serine + 7 L-cysteine + 13 L-histidine + 28 L-isoleucine + 19 L-proline + 19 L-threonine + 4 L-tryptophan + 13 L-tyrosine + 43 L-leucine + 25 L-lysine + 15 L-phenylalanine + 23 L-valine  (cytoplasm)

15156. YGL255W_Post_translation_PSTA_sec_RAC_complex
   YGL255W_peptide -> YGL255W_translocate_1  (cytoplasm)

15157. YGL255W_Post_translation_PSTA_sec_Ssa1_Ydj1_Snl1_complex
   H2O + ATP + YGL255W_translocate_1 -> H+ + phosphate + ADP + YGL255W_translocate_2  (cytoplasm)

15158. YGL255W_Post_translation_PSTA_sec_SEC61SEC63C_complex
   YGL255W_translocate_2 -> YGL255W_translocate_3  (cytoplasm)

15159. YGR007W folding into c
   YGR007W_peptide -> YGR007W_folding  (cytoplasm)

15160. YGR007W Misfolding
   YGR007W_folding -> YGR007W_misfolding  (cytoplasm)

15161. YGR007W Misfolding
   YGR007W_misfolding -> YGR007W_subunit  (cytoplasm)

15162. r_YGR007W_subunit_degradation
   419 H2O + 419 ATP + YGR007W_subunit -> 419 H+ + 419 phosphate + 17 L-glutamate + 11 L-methionine + 16 L-alanine + 11 L-glutamine + 419 ADP + 29 L-aspartate + 18 L-glycine + 14 L-arginine + 11 L-asparagine + 20 L-serine + 9 L-cysteine + 13 L-histidine + 18 L-isoleucine + 9 L-proline + 23 L-threonine + 3 L-tryptophan + 18 L-tyrosine + 19 L-leucine + 25 L-lysine + 10 L-phenylalanine + 30 L-valine  (cytoplasm)

15163. YGR019W folding into c
   YGR019W_peptide -> YGR019W_folding  (cytoplasm)

15164. YGR019W Misfolding
   YGR019W_folding -> YGR019W_misfolding  (cytoplasm)

15165. YGR019W Misfolding
   YGR019W_misfolding -> YGR019W_subunit  (cytoplasm)

15166. r_YGR019W_subunit_degradation
   612 H2O + 612 ATP + YGR019W_subunit -> 612 H+ + 612 phosphate + 31 L-glutamate + 5 L-methionine + 41 L-alanine + 19 L-glutamine + 612 ADP + 30 L-aspartate + 31 L-glycine + 17 L-arginine + 19 L-asparagine + 28 L-serine + 8 L-cysteine + 12 L-histidine + 29 L-isoleucine + 29 L-proline + 18 L-threonine + 6 L-tryptophan + 22 L-tyrosine + 44 L-leucine + 40 L-lysine + 23 L-phenylalanine + 20 L-valine  (cytoplasm)

15167. YGR020C_Post_translation_PSTA_sec_RAC_complex
   YGR020C_peptide -> YGR020C_translocate_1  (cytoplasm)

15168. YGR020C_Post_translation_PSTA_sec_Ssa1_Ydj1_Snl1_complex
   H2O + ATP + YGR020C_translocate_1 -> H+ + phosphate + ADP + YGR020C_translocate_2  (cytoplasm)

15169. YGR020C_Post_translation_PSTA_sec_SEC61SEC63C_complex
   YGR020C_translocate_2 -> YGR020C_translocate_3  (cytoplasm)

15170. YGR032W_Post_translation_PSTA_sec_RAC_complex
   YGR032W_peptide -> YGR032W_translocate_1  (cytoplasm)

15171. YGR032W_Post_translation_PSTA_sec_Ssa1_Ydj1_Snl1_complex
   H2O + ATP + YGR032W_translocate_1 -> H+ + phosphate + ADP + YGR032W_translocate_2  (cytoplasm)

15172. YGR032W_Post_translation_PSTA_sec_SEC61SEC63C_complex
   YGR032W_translocate_2 -> YGR032W_translocate_3  (cytoplasm)

15173. YGR036C_Post_translation_PSTA_sec_RAC_complex
   YGR036C_peptide -> YGR036C_translocate_1  (cytoplasm)

15174. YGR036C_Post_translation_PSTA_sec_Ssa1_Ydj1_Snl1_complex
   H2O + ATP + YGR036C_translocate_1 -> H+ + phosphate + ADP + YGR036C_translocate_2  (cytoplasm)

15175. YGR036C_Post_translation_PSTA_sec_SEC61SEC63C_complex
   YGR036C_translocate_2 -> YGR036C_translocate_3  (cytoplasm)

15176. YGR055W_Post_translation_PSTA_sec_RAC_complex
   YGR055W_peptide -> YGR055W_translocate_1  (cytoplasm)

15177. YGR055W_Post_translation_PSTA_sec_Ssa1_Ydj1_Snl1_complex
   H2O + ATP + YGR055W_translocate_1 -> H+ + phosphate + ADP + YGR055W_translocate_2  (cytoplasm)

15178. YGR055W_Post_translation_PSTA_sec_SEC61SEC63C_complex
   YGR055W_translocate_2 -> YGR055W_translocate_3  (cytoplasm)

15179. YGR060W signal peptide recognition
   YGR060W_peptide -> YGR060W_translocate_1  (cytoplasm)

15180. YGR060W signal peptide recognition
   YGR060W_translocate_1 -> YGR060W_translocate_2  (cytoplasm)

15181. Biding of YGR060W-SRPC-SRC to the translocator SEC61C SRCPC and SRC dissociation
   2 H2O + 2 GTP + YGR060W_translocate_2 -> H+ + 2 phosphate + 2 GDP + YGR060W_translocate_3  (cytoplasm)

15182. Biding of YGR060W-SRPC-SRC to the translocator SEC61C alternative SRCPC and SRC dissociation
   2 H2O + 2 GTP + YGR060W_translocate_2 -> H+ + 2 phosphate + 2 GDP + YGR060W_translocate_3  (cytoplasm)

15183. YGR061C folding into c
   YGR061C_peptide -> YGR061C_folding  (cytoplasm)

15184. YGR061C Misfolding
   YGR061C_folding -> YGR061C_misfolding  (cytoplasm)

15185. YGR061C Misfolding
   YGR061C_misfolding -> YGR061C_subunit  (cytoplasm)

15186. r_YGR061C_subunit_degradation
   1765 H2O + 1765 ATP + YGR061C_subunit -> 1765 H+ + 1765 phosphate + 94 L-glutamate + 32 L-methionine + 103 L-alanine + 55 L-glutamine + 1765 ADP + 71 L-aspartate + 105 L-glycine + 52 L-arginine + 77 L-asparagine + 110 L-serine + 22 L-cysteine + 24 L-histidine + 85 L-isoleucine + 71 L-proline + 71 L-threonine + 17 L-tryptophan + 31 L-tyrosine + 134 L-leucine + 71 L-lysine + 55 L-phenylalanine + 79 L-valine  (cytoplasm)

15187. YGR065C_Post_translation_PSTA_sec_RAC_complex
   YGR065C_peptide -> YGR065C_translocate_1  (cytoplasm)

15188. YGR065C_Post_translation_PSTA_sec_Ssa1_Ydj1_Snl1_complex
   H2O + ATP + YGR065C_translocate_1 -> H+ + phosphate + ADP + YGR065C_translocate_2  (cytoplasm)

15189. YGR065C_Post_translation_PSTA_sec_SEC61SEC63C_complex
   YGR065C_translocate_2 -> YGR065C_translocate_3  (cytoplasm)

15190. YGR087C folding into c
   YGR087C_peptide -> YGR087C_folding  (cytoplasm)

15191. YGR087C Misfolding
   YGR087C_folding -> YGR087C_misfolding  (cytoplasm)

15192. YGR087C Misfolding
   YGR087C_misfolding -> YGR087C_subunit  (cytoplasm)

15193. r_YGR087C_subunit_degradation
   731 H2O + 731 ATP + YGR087C_subunit -> 731 H+ + 731 phosphate + 32 L-glutamate + 6 L-methionine + 45 L-alanine + 23 L-glutamine + 731 ADP + 28 L-aspartate + 42 L-glycine + 12 L-arginine + 28 L-asparagine + 38 L-serine + L-cysteine + 12 L-histidine + 38 L-isoleucine + 26 L-proline + 40 L-threonine + 7 L-tryptophan + 17 L-tyrosine + 64 L-leucine + 39 L-lysine + 24 L-phenylalanine + 42 L-valine  (cytoplasm)

15194. YGR088W folding into c
   YGR088W_peptide -> YGR088W_folding  (cytoplasm)

15195. YGR088W Misfolding
   YGR088W_folding -> YGR088W_misfolding  (cytoplasm)

15196. YGR088W Misfolding
   YGR088W_misfolding -> YGR088W_subunit  (cytoplasm)

15197. r_YGR088W_subunit_degradation
   730 H2O + 730 ATP + YGR088W_subunit -> 730 H+ + 730 phosphate + 35 L-glutamate + 7 L-methionine + 26 L-alanine + 33 L-glutamine + 730 ADP + 34 L-aspartate + 34 L-glycine + 23 L-arginine + 34 L-asparagine + 35 L-serine + 9 L-cysteine + 16 L-histidine + 23 L-isoleucine + 36 L-proline + 32 L-threonine + 7 L-tryptophan + 32 L-tyrosine + 37 L-leucine + 38 L-lysine + 34 L-phenylalanine + 38 L-valine  (cytoplasm)

15198. YGR094W folding into c
   YGR094W_peptide -> YGR094W_folding  (cytoplasm)

15199. YGR094W Misfolding
   YGR094W_folding -> YGR094W_misfolding  (cytoplasm)

15200. YGR094W Misfolding
   YGR094W_misfolding -> YGR094W_subunit  (cytoplasm)

15201. r_YGR094W_subunit_degradation
   1435 H2O + 1435 ATP + YGR094W_subunit -> 1435 H+ + 1435 phosphate + 92 L-glutamate + 17 L-methionine + 71 L-alanine + 33 L-glutamine + 1435 ADP + 69 L-aspartate + 59 L-glycine + 42 L-arginine + 49 L-asparagine + 67 L-serine + 13 L-cysteine + 24 L-histidine + 74 L-isoleucine + 52 L-proline + 62 L-threonine + 25 L-tryptophan + 35 L-tyrosine + 96 L-leucine + 113 L-lysine + 43 L-phenylalanine + 69 L-valine  (cytoplasm)

15202. YGR121C signal peptide recognition
   YGR121C_peptide -> YGR121C_translocate_1  (cytoplasm)

15203. YGR121C signal peptide recognition
   YGR121C_translocate_1 -> YGR121C_translocate_2  (cytoplasm)

15204. Biding of YGR121C-SRPC-SRC to the translocator SEC61C SRCPC and SRC dissociation
   2 H2O + 2 GTP + YGR121C_translocate_2 -> H+ + 2 phosphate + 2 GDP + YGR121C_translocate_3  (cytoplasm)

15205. Biding of YGR121C-SRPC-SRC to the translocator SEC61C alternative SRCPC and SRC dissociation
   2 H2O + 2 GTP + YGR121C_translocate_2 -> H+ + 2 phosphate + 2 GDP + YGR121C_translocate_3  (cytoplasm)

15206. YGR124W folding into c
   YGR124W_peptide -> YGR124W_folding  (cytoplasm)

15207. YGR124W Misfolding
   YGR124W_folding -> YGR124W_misfolding  (cytoplasm)

15208. YGR124W Misfolding
   YGR124W_misfolding -> YGR124W_subunit  (cytoplasm)

15209. r_YGR124W_subunit_degradation
   743 H2O + 743 ATP + YGR124W_subunit -> 743 H+ + 743 phosphate + 36 L-glutamate + 15 L-methionine + 53 L-alanine + 16 L-glutamine + 743 ADP + 49 L-aspartate + 34 L-glycine + 28 L-arginine + 15 L-asparagine + 36 L-serine + 9 L-cysteine + 20 L-histidine + 38 L-isoleucine + 29 L-proline + 27 L-threonine + 11 L-tryptophan + 22 L-tyrosine + 45 L-leucine + 38 L-lysine + 25 L-phenylalanine + 27 L-valine  (cytoplasm)

15210. YGR138C_Post_translation_PSTA_sec_RAC_complex
   YGR138C_peptide -> YGR138C_translocate_1  (cytoplasm)

15211. YGR138C_Post_translation_PSTA_sec_Ssa1_Ydj1_Snl1_complex
   H2O + ATP + YGR138C_translocate_1 -> H+ + phosphate + ADP + YGR138C_translocate_2  (cytoplasm)

15212. YGR138C_Post_translation_PSTA_sec_SEC61SEC63C_complex
   YGR138C_translocate_2 -> YGR138C_translocate_3  (cytoplasm)

15213. YGR143W signal peptide recognition
   YGR143W_peptide -> YGR143W_translocate_1  (cytoplasm)

15214. YGR143W signal peptide recognition
   YGR143W_translocate_1 -> YGR143W_translocate_2  (cytoplasm)

15215. Biding of YGR143W-SRPC-SRC to the translocator SEC61C SRCPC and SRC dissociation
   2 H2O + 2 GTP + YGR143W_translocate_2 -> H+ + 2 phosphate + 2 GDP + YGR143W_translocate_3  (cytoplasm)

15216. Biding of YGR143W-SRPC-SRC to the translocator SEC61C alternative SRCPC and SRC dissociation
   2 H2O + 2 GTP + YGR143W_translocate_2 -> H+ + 2 phosphate + 2 GDP + YGR143W_translocate_3  (cytoplasm)

15217. YGR147C folding into c
   YGR147C_peptide -> YGR147C_folding  (cytoplasm)

15218. YGR147C Misfolding
   YGR147C_folding -> YGR147C_misfolding  (cytoplasm)

15219. YGR147C Misfolding
   YGR147C_misfolding -> YGR147C_subunit  (cytoplasm)

15220. r_YGR147C_subunit_degradation
   374 H2O + 374 ATP + YGR147C_subunit -> 374 H+ + 374 phosphate + 15 L-glutamate + 10 L-methionine + 16 L-alanine + 12 L-glutamine + 374 ADP + 13 L-aspartate + 18 L-glycine + 19 L-arginine + 10 L-asparagine + 21 L-serine + 4 L-cysteine + 6 L-histidine + 19 L-isoleucine + 12 L-proline + 13 L-threonine + 3 L-tryptophan + 7 L-tyrosine + 28 L-leucine + 32 L-lysine + 13 L-phenylalanine + 18 L-valine  (cytoplasm)

15221. YGR155W folding into c
   YGR155W_peptide -> YGR155W_folding  (cytoplasm)

15222. YGR155W Misfolding
   YGR155W_folding -> YGR155W_misfolding  (cytoplasm)

15223. YGR155W Misfolding
   YGR155W_misfolding -> YGR155W_subunit  (cytoplasm)

15224. r_YGR155W_subunit_degradation
   659 H2O + 659 ATP + YGR155W_subunit -> 659 H+ + 659 phosphate + 30 L-glutamate + 7 L-methionine + 33 L-alanine + 12 L-glutamine + 659 ADP + 39 L-aspartate + 35 L-glycine + 15 L-arginine + 31 L-asparagine + 38 L-serine + L-cysteine + 7 L-histidine + 39 L-isoleucine + 20 L-proline + 28 L-threonine + 4 L-tryptophan + 16 L-tyrosine + 51 L-leucine + 51 L-lysine + 17 L-phenylalanine + 34 L-valine  (cytoplasm)

15225. YGR157W_Post_translation_PSTA_sec_RAC_complex
   YGR157W_peptide -> YGR157W_translocate_1  (cytoplasm)

15226. YGR157W_Post_translation_PSTA_sec_Ssa1_Ydj1_Snl1_complex
   H2O + ATP + YGR157W_translocate_1 -> H+ + phosphate + ADP + YGR157W_translocate_2  (cytoplasm)

15227. YGR157W_Post_translation_PSTA_sec_SEC61SEC63C_complex
   YGR157W_translocate_2 -> YGR157W_translocate_3  (cytoplasm)

15228. YGR170W_Post_translation_PSTA_sec_RAC_complex
   YGR170W_peptide -> YGR170W_translocate_1  (cytoplasm)

15229. YGR170W_Post_translation_PSTA_sec_Ssa1_Ydj1_Snl1_complex
   H2O + ATP + YGR170W_translocate_1 -> H+ + phosphate + ADP + YGR170W_translocate_2  (cytoplasm)

15230. YGR170W_Post_translation_PSTA_sec_SEC61SEC63C_complex
   YGR170W_translocate_2 -> YGR170W_translocate_3  (cytoplasm)

15231. YGR175C_Post_translation_PSTA_sec_RAC_complex
   YGR175C_peptide -> YGR175C_translocate_1  (cytoplasm)

15232. YGR175C_Post_translation_PSTA_sec_Ssa1_Ydj1_Snl1_complex
   H2O + ATP + YGR175C_translocate_1 -> H+ + phosphate + ADP + YGR175C_translocate_2  (cytoplasm)

15233. YGR175C_Post_translation_PSTA_sec_SEC61SEC63C_complex
   YGR175C_translocate_2 -> YGR175C_translocate_3  (cytoplasm)

15234. YGR177C folding into c
   YGR177C_peptide -> YGR177C_folding  (cytoplasm)

15235. YGR177C Misfolding
   YGR177C_folding -> YGR177C_misfolding  (cytoplasm)

15236. YGR177C Misfolding
   YGR177C_misfolding -> YGR177C_subunit  (cytoplasm)

15237. r_YGR177C_subunit_degradation
   695 H2O + 695 ATP + YGR177C_subunit -> 695 H+ + 695 phosphate + 35 L-glutamate + 10 L-methionine + 22 L-alanine + 19 L-glutamine + 695 ADP + 36 L-aspartate + 29 L-glycine + 23 L-arginine + 30 L-asparagine + 41 L-serine + 8 L-cysteine + 16 L-histidine + 35 L-isoleucine + 21 L-proline + 26 L-threonine + 4 L-tryptophan + 33 L-tyrosine + 54 L-leucine + 33 L-lysine + 34 L-phenylalanine + 27 L-valine  (cytoplasm)

15238. YGR185C folding into c
   YGR185C_peptide -> YGR185C_folding  (cytoplasm)

15239. YGR185C Misfolding
   YGR185C_folding -> YGR185C_misfolding  (cytoplasm)

15240. YGR185C Misfolding
   YGR185C_misfolding -> YGR185C_subunit  (cytoplasm)

15241. r_YGR185C_subunit_degradation
   512 H2O + 512 ATP + YGR185C_subunit -> 512 H+ + 512 phosphate + 30 L-glutamate + 10 L-methionine + 31 L-alanine + 17 L-glutamine + 512 ADP + 18 L-aspartate + 23 L-glycine + 10 L-arginine + 21 L-asparagine + 19 L-serine + 4 L-cysteine + 5 L-histidine + 21 L-isoleucine + 26 L-proline + 17 L-threonine + L-tryptophan + 13 L-tyrosine + 41 L-leucine + 42 L-lysine + 20 L-phenylalanine + 26 L-valine  (cytoplasm)

15242. YGR191W_Post_translation_PSTA_sec_RAC_complex
   YGR191W_peptide -> YGR191W_translocate_1  (cytoplasm)

15243. YGR191W_Post_translation_PSTA_sec_Ssa1_Ydj1_Snl1_complex
   H2O + ATP + YGR191W_translocate_1 -> H+ + phosphate + ADP + YGR191W_translocate_2  (cytoplasm)

15244. YGR191W_Post_translation_PSTA_sec_SEC61SEC63C_complex
   YGR191W_translocate_2 -> YGR191W_translocate_3  (cytoplasm)

15245. YGR192C folding into c
   YGR192C_peptide -> YGR192C_folding  (cytoplasm)

15246. YGR192C Misfolding
   YGR192C_folding -> YGR192C_misfolding  (cytoplasm)

15247. YGR192C Misfolding
   YGR192C_misfolding -> YGR192C_subunit  (cytoplasm)

15248. r_YGR192C_subunit_degradation
   431 H2O + 431 ATP + YGR192C_subunit -> 431 H+ + 431 phosphate + 15 L-glutamate + 8 L-methionine + 32 L-alanine + 5 L-glutamine + 431 ADP + 24 L-aspartate + 26 L-glycine + 11 L-arginine + 13 L-asparagine + 26 L-serine + 2 L-cysteine + 8 L-histidine + 19 L-isoleucine + 12 L-proline + 24 L-threonine + 3 L-tryptophan + 11 L-tyrosine + 21 L-leucine + 26 L-lysine + 10 L-phenylalanine + 37 L-valine  (cytoplasm)

15249. YGR194C folding into c
   YGR194C_peptide -> YGR194C_folding  (cytoplasm)

15250. YGR194C Misfolding
   YGR194C_folding -> YGR194C_misfolding  (cytoplasm)

15251. YGR194C Misfolding
   YGR194C_misfolding -> YGR194C_subunit  (cytoplasm)

15252. r_YGR194C_subunit_degradation
   780 H2O + 780 ATP + YGR194C_subunit -> 780 H+ + 780 phosphate + 43 L-glutamate + 15 L-methionine + 33 L-alanine + 22 L-glutamine + 780 ADP + 34 L-aspartate + 26 L-glycine + 26 L-arginine + 36 L-asparagine + 50 L-serine + 15 L-cysteine + 16 L-histidine + 33 L-isoleucine + 25 L-proline + 31 L-threonine + 7 L-tryptophan + 22 L-tyrosine + 61 L-leucine + 46 L-lysine + 24 L-phenylalanine + 36 L-valine  (cytoplasm)

15253. YGR202C folding into c
   YGR202C_peptide -> YGR202C_folding  (cytoplasm)

15254. YGR202C Misfolding
   YGR202C_folding -> YGR202C_misfolding  (cytoplasm)

15255. YGR202C Misfolding
   YGR202C_misfolding -> YGR202C_subunit  (cytoplasm)

15256. r_YGR202C_subunit_degradation
   551 H2O + 551 ATP + YGR202C_subunit -> 551 H+ + 551 phosphate + 34 L-glutamate + 5 L-methionine + 16 L-alanine + 17 L-glutamine + 551 ADP + 35 L-aspartate + 13 L-glycine + 28 L-arginine + 38 L-asparagine + 27 L-serine + 4 L-cysteine + 7 L-histidine + 17 L-isoleucine + 19 L-proline + 34 L-threonine + 3 L-tryptophan + 11 L-tyrosine + 37 L-leucine + 47 L-lysine + 19 L-phenylalanine + 14 L-valine  (cytoplasm)

15257. YGR204W folding into c
   YGR204W_peptide -> YGR204W_folding  (cytoplasm)

15258. YGR204W Misfolding
   YGR204W_folding -> YGR204W_misfolding  (cytoplasm)

15259. YGR204W Misfolding
   YGR204W_misfolding -> YGR204W_subunit  (cytoplasm)

15260. r_YGR204W_subunit_degradation
   1229 H2O + 1229 ATP + YGR204W_subunit -> 1229 H+ + 1229 phosphate + 55 L-glutamate + 20 L-methionine + 91 L-alanine + 35 L-glutamine + 1229 ADP + 52 L-aspartate + 79 L-glycine + 41 L-arginine + 43 L-asparagine + 45 L-serine + 7 L-cysteine + 22 L-histidine + 72 L-isoleucine + 54 L-proline + 64 L-threonine + 2 L-tryptophan + 21 L-tyrosine + 77 L-leucine + 59 L-lysine + 32 L-phenylalanine + 76 L-valine  (cytoplasm)

15261. YGR209C_Post_translation_PSTA_sec_RAC_complex
   YGR209C_peptide -> YGR209C_translocate_1  (cytoplasm)

15262. YGR209C_Post_translation_PSTA_sec_Ssa1_Ydj1_Snl1_complex
   H2O + ATP + YGR209C_translocate_1 -> H+ + phosphate + ADP + YGR209C_translocate_2  (cytoplasm)

15263. YGR209C_Post_translation_PSTA_sec_SEC61SEC63C_complex
   YGR209C_translocate_2 -> YGR209C_translocate_3  (cytoplasm)

15264. YGR216C_Post_translation_PSTB_sec_Sgt2_Get4_Get5_complex
   YGR216C_peptide -> YGR216C_translocate_1  (cytoplasm)

15265. YGR216C_Post_translation_PSTB_sec_Get3_complex
   H2O + ATP + YGR216C_translocate_1 -> H+ + phosphate + ADP + YGR216C_translocate_2  (cytoplasm)

15266. YGR227W_Post_translation_PSTA_sec_RAC_complex
   YGR227W_peptide -> YGR227W_translocate_1  (cytoplasm)

15267. YGR227W_Post_translation_PSTA_sec_Ssa1_Ydj1_Snl1_complex
   H2O + ATP + YGR227W_translocate_1 -> H+ + phosphate + ADP + YGR227W_translocate_2  (cytoplasm)

15268. YGR227W_Post_translation_PSTA_sec_SEC61SEC63C_complex
   YGR227W_translocate_2 -> YGR227W_translocate_3  (cytoplasm)

15269. YGR234W folding into c
   YGR234W_peptide -> YGR234W_folding  (cytoplasm)

15270. YGR234W Misfolding
   YGR234W_folding -> YGR234W_misfolding  (cytoplasm)

15271. YGR234W Misfolding
   YGR234W_misfolding -> YGR234W_subunit  (cytoplasm)

15272. r_YGR234W_subunit_degradation
   518 H2O + 518 ATP + YGR234W_subunit -> 518 H+ + 518 phosphate + 33 L-glutamate + 11 L-methionine + 39 L-alanine + 16 L-glutamine + 518 ADP + 18 L-aspartate + 19 L-glycine + 10 L-arginine + 17 L-asparagine + 17 L-serine + 4 L-cysteine + 15 L-histidine + 30 L-isoleucine + 21 L-proline + 24 L-threonine + 4 L-tryptophan + 14 L-tyrosine + 36 L-leucine + 31 L-lysine + 13 L-phenylalanine + 28 L-valine  (cytoplasm)

15273. YGR240C folding into c
   YGR240C_peptide -> YGR240C_folding  (cytoplasm)

15274. YGR240C Misfolding
   YGR240C_folding -> YGR240C_misfolding  (cytoplasm)

15275. YGR240C Misfolding
   YGR240C_misfolding -> YGR240C_subunit  (cytoplasm)

15276. r_YGR240C_subunit_degradation
   1283 H2O + 1283 ATP + YGR240C_subunit -> 1283 H+ + 1283 phosphate + 67 L-glutamate + 15 L-methionine + 86 L-alanine + 28 L-glutamine + 1283 ADP + 59 L-aspartate + 82 L-glycine + 49 L-arginine + 45 L-asparagine + 76 L-serine + 12 L-cysteine + 23 L-histidine + 62 L-isoleucine + 28 L-proline + 63 L-threonine + 12 L-tryptophan + 21 L-tyrosine + 86 L-leucine + 63 L-lysine + 40 L-phenylalanine + 71 L-valine  (cytoplasm)

15277. YGR247W_Post_translation_PSTA_sec_RAC_complex
   YGR247W_peptide -> YGR247W_translocate_1  (cytoplasm)

15278. YGR247W_Post_translation_PSTA_sec_Ssa1_Ydj1_Snl1_complex
   H2O + ATP + YGR247W_translocate_1 -> H+ + phosphate + ADP + YGR247W_translocate_2  (cytoplasm)

15279. YGR247W_Post_translation_PSTA_sec_SEC61SEC63C_complex
   YGR247W_translocate_2 -> YGR247W_translocate_3  (cytoplasm)

15280. YGR248W folding into c
   YGR248W_peptide -> YGR248W_folding  (cytoplasm)

15281. YGR248W Misfolding
   YGR248W_folding -> YGR248W_misfolding  (cytoplasm)

15282. YGR248W Misfolding
   YGR248W_misfolding -> YGR248W_subunit  (cytoplasm)

15283. r_YGR248W_subunit_degradation
   331 H2O + 331 ATP + YGR248W_subunit -> 331 H+ + 331 phosphate + 20 L-glutamate + 7 L-methionine + 18 L-alanine + 8 L-glutamine + 331 ADP + 13 L-aspartate + 17 L-glycine + 7 L-arginine + 15 L-asparagine + 15 L-serine + 6 L-cysteine + 5 L-histidine + 15 L-isoleucine + 12 L-proline + 10 L-threonine + 4 L-tryptophan + 5 L-tyrosine + 26 L-leucine + 18 L-lysine + 15 L-phenylalanine + 20 L-valine  (cytoplasm)

15284. YGR254W folding into c
   YGR254W_peptide -> YGR254W_folding  (cytoplasm)

15285. YGR254W Misfolding
   YGR254W_folding -> YGR254W_misfolding  (cytoplasm)

15286. YGR254W Misfolding
   YGR254W_misfolding -> YGR254W_subunit  (cytoplasm)

15287. r_YGR254W_subunit_degradation
   568 H2O + 568 ATP + YGR254W_subunit -> 568 H+ + 568 phosphate + 25 L-glutamate + 7 L-methionine + 55 L-alanine + 9 L-glutamine + 568 ADP + 31 L-aspartate + 37 L-glycine + 14 L-arginine + 19 L-asparagine + 31 L-serine + L-cysteine + 11 L-histidine + 23 L-isoleucine + 15 L-proline + 20 L-threonine + 5 L-tryptophan + 9 L-tyrosine + 40 L-leucine + 37 L-lysine + 16 L-phenylalanine + 33 L-valine  (cytoplasm)

15288. YGR256W folding into c
   YGR256W_peptide -> YGR256W_folding  (cytoplasm)

15289. YGR256W Misfolding
   YGR256W_folding -> YGR256W_misfolding  (cytoplasm)

15290. YGR256W Misfolding
   YGR256W_misfolding -> YGR256W_subunit  (cytoplasm)

15291. r_YGR256W_subunit_degradation
   639 H2O + 639 ATP + YGR256W_subunit -> 639 H+ + 639 phosphate + 25 L-glutamate + 12 L-methionine + 51 L-alanine + 13 L-glutamine + 639 ADP + 32 L-aspartate + 46 L-glycine + 24 L-arginine + 18 L-asparagine + 28 L-serine + 6 L-cysteine + 11 L-histidine + 40 L-isoleucine + 20 L-proline + 23 L-threonine + 8 L-tryptophan + 15 L-tyrosine + 43 L-leucine + 32 L-lysine + 21 L-phenylalanine + 25 L-valine  (cytoplasm)

15292. YGR260W_Post_translation_PSTA_sec_RAC_complex
   YGR260W_peptide -> YGR260W_translocate_1  (cytoplasm)

15293. YGR260W_Post_translation_PSTA_sec_Ssa1_Ydj1_Snl1_complex
   H2O + ATP + YGR260W_translocate_1 -> H+ + phosphate + ADP + YGR260W_translocate_2  (cytoplasm)

15294. YGR260W_Post_translation_PSTA_sec_SEC61SEC63C_complex
   YGR260W_translocate_2 -> YGR260W_translocate_3  (cytoplasm)

15295. YGR264C folding into c
   YGR264C_peptide -> YGR264C_folding  (cytoplasm)

15296. YGR264C Misfolding
   YGR264C_folding -> YGR264C_misfolding  (cytoplasm)

15297. YGR264C Misfolding
   YGR264C_misfolding -> YGR264C_subunit  (cytoplasm)

15298. r_YGR264C_subunit_degradation
   976 H2O + 976 ATP + YGR264C_subunit -> 976 H+ + 976 phosphate + 51 L-glutamate + 11 L-methionine + 47 L-alanine + 27 L-glutamine + 976 ADP + 45 L-aspartate + 37 L-glycine + 24 L-arginine + 54 L-asparagine + 54 L-serine + 10 L-cysteine + 22 L-histidine + 41 L-isoleucine + 34 L-proline + 32 L-threonine + 13 L-tryptophan + 35 L-tyrosine + 75 L-leucine + 62 L-lysine + 32 L-phenylalanine + 46 L-valine  (cytoplasm)

15299. YGR277C folding into c
   YGR277C_peptide -> YGR277C_folding  (cytoplasm)

15300. YGR277C Misfolding
   YGR277C_folding -> YGR277C_misfolding  (cytoplasm)

15301. YGR277C Misfolding
   YGR277C_misfolding -> YGR277C_subunit  (cytoplasm)

15302. r_YGR277C_subunit_degradation
   396 H2O + 396 ATP + YGR277C_subunit -> 396 H+ + 396 phosphate + 25 L-glutamate + 6 L-methionine + 8 L-alanine + 13 L-glutamine + 396 ADP + 12 L-aspartate + 19 L-glycine + 13 L-arginine + 12 L-asparagine + 23 L-serine + 8 L-cysteine + 11 L-histidine + 25 L-isoleucine + 16 L-proline + 20 L-threonine + 3 L-tryptophan + 7 L-tyrosine + 33 L-leucine + 17 L-lysine + 10 L-phenylalanine + 25 L-valine  (cytoplasm)

15303. YGR282C signal peptide recognition
   YGR282C_peptide -> YGR282C_translocate_1  (cytoplasm)

15304. YGR282C signal peptide recognition
   YGR282C_translocate_1 -> YGR282C_translocate_2  (cytoplasm)

15305. Biding of YGR282C-SRPC-SRC to the translocator SEC61C SRCPC and SRC dissociation
   2 H2O + 2 GTP + YGR282C_translocate_2 -> H+ + 2 phosphate + 2 GDP + YGR282C_translocate_3  (cytoplasm)

15306. Biding of YGR282C-SRPC-SRC to the translocator SEC61C alternative SRCPC and SRC dissociation
   2 H2O + 2 GTP + YGR282C_translocate_2 -> H+ + 2 phosphate + 2 GDP + YGR282C_translocate_3  (cytoplasm)

15307. YGR289C_Post_translation_PSTA_sec_RAC_complex
   YGR289C_peptide -> YGR289C_translocate_1  (cytoplasm)

15308. YGR289C_Post_translation_PSTA_sec_Ssa1_Ydj1_Snl1_complex
   H2O + ATP + YGR289C_translocate_1 -> H+ + phosphate + ADP + YGR289C_translocate_2  (cytoplasm)

15309. YGR289C_Post_translation_PSTA_sec_SEC61SEC63C_complex
   YGR289C_translocate_2 -> YGR289C_translocate_3  (cytoplasm)

15310. YGR292W_Post_translation_PSTA_sec_RAC_complex
   YGR292W_peptide -> YGR292W_translocate_1  (cytoplasm)

15311. YGR292W_Post_translation_PSTA_sec_Ssa1_Ydj1_Snl1_complex
   H2O + ATP + YGR292W_translocate_1 -> H+ + phosphate + ADP + YGR292W_translocate_2  (cytoplasm)

15312. YGR292W_Post_translation_PSTA_sec_SEC61SEC63C_complex
   YGR292W_translocate_2 -> YGR292W_translocate_3  (cytoplasm)

15313. YHL003C_Post_translation_PSTA_sec_RAC_complex
   YHL003C_peptide -> YHL003C_translocate_1  (cytoplasm)

15314. YHL003C_Post_translation_PSTA_sec_Ssa1_Ydj1_Snl1_complex
   H2O + ATP + YHL003C_translocate_1 -> H+ + phosphate + ADP + YHL003C_translocate_2  (cytoplasm)

15315. YHL003C_Post_translation_PSTA_sec_SEC61SEC63C_complex
   YHL003C_translocate_2 -> YHL003C_translocate_3  (cytoplasm)

15316. YHL011C folding into c
   YHL011C_peptide -> YHL011C_folding  (cytoplasm)

15317. YHL011C Misfolding
   YHL011C_folding -> YHL011C_misfolding  (cytoplasm)

15318. YHL011C Misfolding
   YHL011C_misfolding -> YHL011C_subunit  (cytoplasm)

15319. r_YHL011C_subunit_degradation
   416 H2O + 416 ATP + YHL011C_subunit -> 416 H+ + 416 phosphate + 15 L-glutamate + 9 L-methionine + 31 L-alanine + 6 L-glutamine + 416 ADP + 23 L-aspartate + 15 L-glycine + 21 L-arginine + 16 L-asparagine + 23 L-serine + 5 L-cysteine + 6 L-histidine + 32 L-isoleucine + 12 L-proline + 17 L-threonine + 6 L-tyrosine + 30 L-leucine + 20 L-lysine + 8 L-phenylalanine + 26 L-valine  (cytoplasm)

15320. YHL012W folding into c
   YHL012W_peptide -> YHL012W_folding  (cytoplasm)

15321. YHL012W Misfolding
   YHL012W_folding -> YHL012W_misfolding  (cytoplasm)

15322. YHL012W Misfolding
   YHL012W_misfolding -> YHL012W_subunit  (cytoplasm)

15323. r_YHL012W_subunit_degradation
   640 H2O + 640 ATP + YHL012W_subunit -> 640 H+ + 640 phosphate + 34 L-glutamate + 8 L-methionine + 10 L-alanine + 13 L-glutamine + 640 ADP + 30 L-aspartate + 26 L-glycine + 16 L-arginine + 37 L-asparagine + 38 L-serine + 8 L-cysteine + 9 L-histidine + 43 L-isoleucine + 16 L-proline + 30 L-threonine + 4 L-tryptophan + 15 L-tyrosine + 61 L-leucine + 33 L-lysine + 26 L-phenylalanine + 37 L-valine  (cytoplasm)

15324. YHL016C signal peptide recognition
   YHL016C_peptide -> YHL016C_translocate_1  (cytoplasm)

15325. YHL016C signal peptide recognition
   YHL016C_translocate_1 -> YHL016C_translocate_2  (cytoplasm)

15326. Biding of YHL016C-SRPC-SRC to the translocator SEC61C SRCPC and SRC dissociation
   2 H2O + 2 GTP + YHL016C_translocate_2 -> H+ + 2 phosphate + 2 GDP + YHL016C_translocate_3  (cytoplasm)

15327. Biding of YHL016C-SRPC-SRC to the translocator SEC61C alternative SRCPC and SRC dissociation
   2 H2O + 2 GTP + YHL016C_translocate_2 -> H+ + 2 phosphate + 2 GDP + YHL016C_translocate_3  (cytoplasm)

15328. YHL032C folding into c
   YHL032C_peptide -> YHL032C_folding  (cytoplasm)

15329. YHL032C Misfolding
   YHL032C_folding -> YHL032C_misfolding  (cytoplasm)

15330. YHL032C Misfolding
   YHL032C_misfolding -> YHL032C_subunit  (cytoplasm)

15331. r_YHL032C_subunit_degradation
   921 H2O + 921 ATP + YHL032C_subunit -> 921 H+ + 921 phosphate + 42 L-glutamate + 18 L-methionine + 48 L-alanine + 30 L-glutamine + 921 ADP + 39 L-aspartate + 46 L-glycine + 37 L-arginine + 26 L-asparagine + 59 L-serine + 12 L-cysteine + 13 L-histidine + 39 L-isoleucine + 34 L-proline + 39 L-threonine + 17 L-tryptophan + 21 L-tyrosine + 65 L-leucine + 48 L-lysine + 31 L-phenylalanine + 46 L-valine  (cytoplasm)

15332. YHL036W_Post_translation_PSTA_sec_RAC_complex
   YHL036W_peptide -> YHL036W_translocate_1  (cytoplasm)

15333. YHL036W_Post_translation_PSTA_sec_Ssa1_Ydj1_Snl1_complex
   H2O + ATP + YHL036W_translocate_1 -> H+ + phosphate + ADP + YHL036W_translocate_2  (cytoplasm)

15334. YHL036W_Post_translation_PSTA_sec_SEC61SEC63C_complex
   YHL036W_translocate_2 -> YHL036W_translocate_3  (cytoplasm)

15335. YHR007C_Post_translation_PSTA_sec_RAC_complex
   YHR007C_peptide -> YHR007C_translocate_1  (cytoplasm)

15336. YHR007C_Post_translation_PSTA_sec_Ssa1_Ydj1_Snl1_complex
   H2O + ATP + YHR007C_translocate_1 -> H+ + phosphate + ADP + YHR007C_translocate_2  (cytoplasm)

15337. YHR007C_Post_translation_PSTA_sec_SEC61SEC63C_complex
   YHR007C_translocate_2 -> YHR007C_translocate_3  (cytoplasm)

15338. YHR013C folding into c
   YHR013C_peptide -> YHR013C_folding  (cytoplasm)

15339. YHR013C Misfolding
   YHR013C_folding -> YHR013C_misfolding  (cytoplasm)

15340. YHR013C Misfolding
   YHR013C_misfolding -> YHR013C_subunit  (cytoplasm)

15341. r_YHR013C_subunit_degradation
   309 H2O + 309 ATP + YHR013C_subunit -> 309 H+ + 309 phosphate + 22 L-glutamate + 11 L-methionine + 14 L-alanine + 10 L-glutamine + 309 ADP + 20 L-aspartate + 8 L-glycine + 13 L-arginine + 16 L-asparagine + 11 L-serine + 2 L-cysteine + 7 L-histidine + 15 L-isoleucine + 8 L-proline + 13 L-threonine + L-tryptophan + 12 L-tyrosine + 28 L-leucine + 12 L-lysine + 4 L-phenylalanine + 12 L-valine  (cytoplasm)

15342. YHR018C folding into c
   YHR018C_peptide -> YHR018C_folding  (cytoplasm)

15343. YHR018C Misfolding
   YHR018C_folding -> YHR018C_misfolding  (cytoplasm)

15344. YHR018C Misfolding
   YHR018C_misfolding -> YHR018C_subunit  (cytoplasm)

15345. r_YHR018C_subunit_degradation
   601 H2O + 601 ATP + YHR018C_subunit -> 601 H+ + 601 phosphate + 32 L-glutamate + 14 L-methionine + 31 L-alanine + 16 L-glutamine + 601 ADP + 34 L-aspartate + 39 L-glycine + 25 L-arginine + 14 L-asparagine + 27 L-serine + 4 L-cysteine + 13 L-histidine + 24 L-isoleucine + 12 L-proline + 32 L-threonine + 5 L-tryptophan + 16 L-tyrosine + 57 L-leucine + 27 L-lysine + 20 L-phenylalanine + 22 L-valine  (cytoplasm)

15346. YHR019C folding into c
   YHR019C_peptide -> YHR019C_folding  (cytoplasm)

15347. YHR019C Misfolding
   YHR019C_folding -> YHR019C_misfolding  (cytoplasm)

15348. YHR019C Misfolding
   YHR019C_misfolding -> YHR019C_subunit  (cytoplasm)

15349. r_YHR019C_subunit_degradation
   720 H2O + 720 ATP + YHR019C_subunit -> 720 H+ + 720 phosphate + 44 L-glutamate + 12 L-methionine + 41 L-alanine + 24 L-glutamine + 720 ADP + 37 L-aspartate + 37 L-glycine + 27 L-arginine + 12 L-asparagine + 35 L-serine + 9 L-cysteine + 10 L-histidine + 28 L-isoleucine + 22 L-proline + 36 L-threonine + 4 L-tryptophan + 23 L-tyrosine + 54 L-leucine + 43 L-lysine + 22 L-phenylalanine + 35 L-valine  (cytoplasm)

15350. YHR020W folding into c
   YHR020W_peptide -> YHR020W_folding  (cytoplasm)

15351. YHR020W Misfolding
   YHR020W_folding -> YHR020W_misfolding  (cytoplasm)

15352. YHR020W Misfolding
   YHR020W_misfolding -> YHR020W_subunit  (cytoplasm)

15353. r_YHR020W_subunit_degradation
   894 H2O + 894 ATP + YHR020W_subunit -> 894 H+ + 894 phosphate + 56 L-glutamate + 15 L-methionine + 54 L-alanine + 31 L-glutamine + 894 ADP + 38 L-aspartate + 39 L-glycine + 26 L-arginine + 25 L-asparagine + 47 L-serine + 9 L-cysteine + 13 L-histidine + 38 L-isoleucine + 37 L-proline + 33 L-threonine + 12 L-tryptophan + 21 L-tyrosine + 48 L-leucine + 60 L-lysine + 32 L-phenylalanine + 55 L-valine  (cytoplasm)

15354. YHR025W folding into c
   YHR025W_peptide -> YHR025W_folding  (cytoplasm)

15355. YHR025W Misfolding
   YHR025W_folding -> YHR025W_misfolding  (cytoplasm)

15356. YHR025W Misfolding
   YHR025W_misfolding -> YHR025W_subunit  (cytoplasm)

15357. r_YHR025W_subunit_degradation
   464 H2O + 464 ATP + YHR025W_subunit -> 464 H+ + 464 phosphate + 20 L-glutamate + 8 L-methionine + 27 L-alanine + 14 L-glutamine + 464 ADP + 17 L-aspartate + 28 L-glycine + 17 L-arginine + 17 L-asparagine + 24 L-serine + 8 L-cysteine + 4 L-histidine + 24 L-isoleucine + 29 L-proline + 22 L-threonine + 2 L-tryptophan + 11 L-tyrosine + 40 L-leucine + 13 L-lysine + 10 L-phenylalanine + 23 L-valine  (cytoplasm)

15358. YHR026W folding into c
   YHR026W_peptide -> YHR026W_folding  (cytoplasm)

15359. YHR026W Misfolding
   YHR026W_folding -> YHR026W_misfolding  (cytoplasm)

15360. YHR026W Misfolding
   YHR026W_misfolding -> YHR026W_subunit  (cytoplasm)

15361. r_YHR026W_subunit_degradation
   276 H2O + 276 ATP + YHR026W_subunit -> 276 H+ + 276 phosphate + 5 L-glutamate + 7 L-methionine + 21 L-alanine + L-glutamine + 276 ADP + 6 L-aspartate + 24 L-glycine + 3 L-arginine + 7 L-asparagine + 20 L-serine + 3 L-cysteine + 2 L-histidine + 25 L-isoleucine + 2 L-proline + 11 L-threonine + 3 L-tryptophan + 9 L-tyrosine + 25 L-leucine + 10 L-lysine + 13 L-phenylalanine + 17 L-valine  (cytoplasm)

15362. YHR039C_A_Post_translation_PSTA_sec_RAC_complex
   YHR039C_A_peptide -> YHR039C_A_translocate_1  (cytoplasm)

15363. YHR039C_A_Post_translation_PSTA_sec_Ssa1_Ydj1_Snl1_complex
   H2O + ATP + YHR039C_A_translocate_1 -> H+ + phosphate + ADP + YHR039C_A_translocate_2  (cytoplasm)

15364. YHR039C_A_Post_translation_PSTA_sec_SEC61SEC63C_complex
   YHR039C_A_translocate_2 -> YHR039C_A_translocate_3  (cytoplasm)

15365. YHR042W signal peptide recognition
   YHR042W_peptide -> YHR042W_translocate_1  (cytoplasm)